Inositol phosphate metabolism - Bifidobacterium adolescentis 22L
KEGG pathway badl00562
Organism: Bifidobacterium adolescentis 22L (Prokaryotes > Bacteria > Actinomycetota > Bifidobacterium)
The steps and any description are KEGG's general ones. This genome's genes are matched to them by orthology.
Class: Metabolism > Carbohydrate metabolism

Reactions
1D-myo-Inositol 3-phosphate => myo-Inositol. 1D-myo-Inositol 3-phosphate + H2O <=> myo-Inositol + Orthophosphate (R01187, EC 3.1.3.25). Catalysed by myo-inositol-1(or 4)-monophosphatase: BADO_0561.
Inositol 1-phosphate => myo-Inositol. Inositol 1-phosphate + H2O <=> myo-Inositol + Orthophosphate (R01185, EC 3.1.3.25). Catalysed by myo-inositol-1(or 4)-monophosphatase: BADO_0561.
Glycerone phosphate => D-Glyceraldehyde 3-phosphate. D-Glyceraldehyde 3-phosphate <=> Glycerone phosphate (R01015, EC 5.3.1.1). Catalysed by triosephosphate isomerase (TIM): BADO_0887.
1D-myo-Inositol 3-phosphate => 1-Phosphatidyl-1D-myo-inositol 3-phosphate. 1D-myo-Inositol 3-phosphate + CDP-diacylglycerol <=> 1-Phosphatidyl-1D-myo-inositol 3-phosphate + CMP (R13328, EC 2.7.8.-). Catalysed by phosphatidylinositol phosphate synthase: BADO_0850.
myo-Inositol 4-phosphate => myo-Inositol. myo-Inositol 4-phosphate + H2O <=> myo-Inositol + Orthophosphate (R01186, EC 3.1.3.25). Catalysed by myo-inositol-1(or 4)-monophosphatase: BADO_0561.
D-Glucose 6-phosphate <=> 1D-myo-Inositol 3-phosphate (R07324, EC 5.5.1.4). Catalysed by myo-inositol-1-phosphate synthase: BADO_0166.
